modelPtHT (jdtibochab/sensitivityAnalysis): Phosphoglycerolipid metabolism (part 2 of 5)
Organism: Phaeodactylum tricornutum CCAP 1055/1
628 reactions and 32 genes.

- H2O + 1-octadecanoyl-2-hexadecanoyl-sn-glycerol-3-phosphate => Phosphate + 1,2-Diacyl-sn-glycerol(18:0/16:0) in the cytosol. Phosphatidate phosphatase (18:0/16:0), encoded by PHATRDRAFT_43773 or PHATRDRAFT_39949 or PHATRDRAFT_40261.
- CDPcholine + 1,2-Diacyl-sn-glycerol(18:0/16:0) => H+ + CMP + Phosphatidylcholine(18:0/16:0) in the cytosol. CDP-choline: diacylglycerol choline phosphotransferase (18:0/16:0), encoded by PHATRDRAFT_37086 or PHATRDRAFT_33864.
- ATP + 1,2-Diacyl-sn-glycerol(18:0/16:0) => H+ + ADP + 1-octadecanoyl-2-hexadecanoyl-sn-glycerol-3-phosphate in the cytosol. Diacylglycerol kinase(18:0/16:0), encoded by PHATRDRAFT_14202.
- CDPethanolamine + 1,2-Diacyl-sn-glycerol(18:0/16:0) => H+ + CMP + Phosphatidylethanolamine(18:0/16:0) in the cytosol. CDP-ethanolamine: diacylglycerol ethanolamine phosphotransferase (18:0/16:0), encoded by PHATRDRAFT_37086 or PHATRDRAFT_33864.
- Hexadecenoyl-CoA (n-C16:1CoA) + 1-octadecanoyl-sn-glycerol 3-phosphate => CoA + 1-octadecanoyl-2-9-hexadecenoyl-sn-glycerol-3-phosphate in the cytosol. 1-Octadecanoyl-sn-glycerol-3-phosphate O-acyltransferase (C16:1(9Z)) (CoA Substrate), encoded by PHATRDRAFT_42446 or PHATRDRAFT_54974.
- H2O + 1-octadecanoyl-2-9-hexadecenoyl-sn-glycerol-3-phosphate => Phosphate + 1,2-Diacyl-sn-glycerol(18:0/16:1(9Z)) in the cytosol. Phosphatidate phosphatase (18:0/16:1(9Z)), encoded by PHATRDRAFT_43773 or PHATRDRAFT_39949 or PHATRDRAFT_40261.
- CDPcholine + 1,2-Diacyl-sn-glycerol(18:0/16:1(9Z)) => H+ + CMP + Phosphatidylcholine(18:0/16:1(9Z)) in the cytosol. CDP-choline: diacylglycerol choline phosphotransferase (18:0/16:1(9Z)), encoded by PHATRDRAFT_37086 or PHATRDRAFT_33864.
- ATP + 1,2-Diacyl-sn-glycerol(18:0/16:1(9Z)) => H+ + ADP + 1-octadecanoyl-2-9-hexadecenoyl-sn-glycerol-3-phosphate in the cytosol. Diacylglycerol kinase(18:0/16:1(9Z)), encoded by PHATRDRAFT_14202.
- CDPethanolamine + 1,2-Diacyl-sn-glycerol(18:0/16:1(9Z)) => H+ + CMP + Phosphatidylethanolamine(18:0/16:1(9Z)) in the cytosol. CDP-ethanolamine: diacylglycerol ethanolamine phosphotransferase (18:0/16:1(9Z)), encoded by PHATRDRAFT_37086 or PHATRDRAFT_33864.
- Octadecanoyl-coa + 1-octadecanoyl-sn-glycerol 3-phosphate => CoA + 1,2-dioctadecanoyl-sn-glycerol 3-phosphate in the cytosol. 1-Octadecanoyl-sn-glycerol-3-phosphate O-acyltransferase (C18:0) (CoA Substrate), encoded by PHATRDRAFT_42446 or PHATRDRAFT_54974.
- H2O + 1,2-dioctadecanoyl-sn-glycerol 3-phosphate => Phosphate + 1,2-Diacyl-sn-glycerol (dioctadecanoyl, n-C18:0) in the cytosol. Phosphatidate phosphatase (n-C18:0), encoded by PHATRDRAFT_43773 or PHATRDRAFT_39949 or PHATRDRAFT_40261.
- CDPcholine + 1,2-Diacyl-sn-glycerol (dioctadecanoyl, n-C18:0) => H+ + CMP + Phosphatidylcholine(18:0/18:0) in the cytosol. CDP-choline: diacylglycerol choline phosphotransferase (18:0/18:0), encoded by PHATRDRAFT_37086 or PHATRDRAFT_33864.
- ATP + 1,2-Diacyl-sn-glycerol (dioctadecanoyl, n-C18:0) => H+ + ADP + 1,2-dioctadecanoyl-sn-glycerol 3-phosphate in the cytosol. Diacylglycerol kinase (n-C18:0), encoded by PHATRDRAFT_14202.
- CDPethanolamine + 1,2-Diacyl-sn-glycerol (dioctadecanoyl, n-C18:0) => H+ + CMP + Phosphatidylethanolamine (dioctadecanoyl, n-C18:0) in the cytosol. CDP-ethanolamine: diacylglycerol ethanolamine phosphotransferase (18:0/18:0), encoded by PHATRDRAFT_37086 or PHATRDRAFT_33864.
- Octadecenoyl-CoA (n-C18:1CoA) + 1-octadecanoyl-sn-glycerol 3-phosphate => CoA + 1-octadecanoyl,2-(9Z)-octadecenoyl-sn-glycerol 3-phosphate in the cytosol. 1-Octadecanoyl-sn-glycerol-3-phosphate O-acyltransferase (C18:1(9Z)) (CoA Substrate), encoded by PHATRDRAFT_42446 or PHATRDRAFT_54974.
- H2O + 1-octadecanoyl,2-(9Z)-octadecenoyl-sn-glycerol 3-phosphate => Phosphate + 1,2-Diacyl-sn-glycerol (1-octadecanoyl,2-(9Z)-octadecenoyl, 18:0/18:1(9Z)) in the cytosol. Phosphatidate phosphatase (18:0/18:1(9Z)), encoded by PHATRDRAFT_43773 or PHATRDRAFT_39949 or PHATRDRAFT_40261.
- CDPcholine + 1,2-Diacyl-sn-glycerol (1-octadecanoyl,2-(9Z)-octadecenoyl, 18:0/18:1(9Z)) => H+ + CMP + Phosphatidylcholine(18:0/18:1(9Z)) in the cytosol. CDP-choline: diacylglycerol choline phosphotransferase (18:0/18:1(9Z)), encoded by PHATRDRAFT_37086 or PHATRDRAFT_33864.
- ATP + 1,2-Diacyl-sn-glycerol (1-octadecanoyl,2-(9Z)-octadecenoyl, 18:0/18:1(9Z)) => H+ + ADP + 1-octadecanoyl,2-(9Z)-octadecenoyl-sn-glycerol 3-phosphate in the cytosol. Diacylglycerol kinase (18:0/18:1(9Z)), encoded by PHATRDRAFT_14202.
- CDPethanolamine + 1,2-Diacyl-sn-glycerol (1-octadecanoyl,2-(9Z)-octadecenoyl, 18:0/18:1(9Z)) => H+ + CMP + Phosphatidylethanolamine (18:0/18:1(9Z)) in the cytosol. CDP-ethanolamine: diacylglycerol ethanolamine phosphotransferase (18:0/18:1(9Z)), encoded by PHATRDRAFT_37086 or PHATRDRAFT_33864.
- Timnodonyl coenzyme A + 1-octadecanoyl-sn-glycerol 3-phosphate => CoA + 1-octadecanoyl-2-5,8,11,14,17-eicosapentaenoyl-sn-glycerol-3-phosphate in the cytosol. 1-Octadecanoyl-sn-glycerol-3-phosphate O-acyltransferase (C20:5(5Z,8Z,11Z,14Z,17Z)) (CoA Substrate), encoded by PHATRDRAFT_42446 or PHATRDRAFT_54974.
- H2O + 1-octadecanoyl-2-5,8,11,14,17-eicosapentaenoyl-sn-glycerol-3-phosphate => Phosphate + 1,2-Diacyl-sn-glycerol(18:0/20:5(5Z,8Z,11Z,14Z,17Z)) in the cytosol. Phosphatidate phosphatase (18:0/20:5(5Z,8Z,11Z,14Z,17Z)), encoded by PHATRDRAFT_43773 or PHATRDRAFT_39949 or PHATRDRAFT_40261.
- CDPcholine + 1,2-Diacyl-sn-glycerol(18:0/20:5(5Z,8Z,11Z,14Z,17Z)) => H+ + CMP + Phosphatidylcholine(18:0/20:5(5Z,8Z,11Z,14Z,17Z)) in the cytosol. CDP-choline: diacylglycerol choline phosphotransferase (18:0/20:5(5Z,8Z,11Z,14Z,17Z)), encoded by PHATRDRAFT_37086 or PHATRDRAFT_33864.
- ATP + 1,2-Diacyl-sn-glycerol(18:0/20:5(5Z,8Z,11Z,14Z,17Z)) => H+ + ADP + 1-octadecanoyl-2-5,8,11,14,17-eicosapentaenoyl-sn-glycerol-3-phosphate in the cytosol. Diacylglycerol kinase(18:0/20:5(5Z,8Z,11Z,14Z,17Z)), encoded by PHATRDRAFT_14202.
- CDPethanolamine + 1,2-Diacyl-sn-glycerol(18:0/20:5(5Z,8Z,11Z,14Z,17Z)) => H+ + CMP + Phosphatidylethanolamine(18:0/20:5(5Z,8Z,11Z,14Z,17Z)) in the cytosol. CDP-ethanolamine: diacylglycerol ethanolamine phosphotransferase (18:0/20:5(5Z,8Z,11Z,14Z,17Z)), encoded by PHATRDRAFT_37086 or PHATRDRAFT_33864.
- Cervonyl coenzyme A + 1-octadecanoyl-sn-glycerol 3-phosphate => CoA + 1-octadecanoyl-2-4,7,10,13,16,19-docosahexaenoyl-sn-glycerol-3-phosphate in the cytosol. 1-Octadecanoyl-sn-glycerol-3-phosphate O-acyltransferase (C22:6(4Z,7Z,10Z,13Z,16Z,19Z)) (CoA Substrate), encoded by PHATRDRAFT_42446 or PHATRDRAFT_54974.
- H2O + 1-octadecanoyl-2-4,7,10,13,16,19-docosahexaenoyl-sn-glycerol-3-phosphate => Phosphate + 1,2-Diacyl-sn-glycerol(18:0/22:6(4Z,7Z,10Z,13Z,16Z,19Z)) in the cytosol. Phosphatidate phosphatase (18:0/22:6(4Z,7Z,10Z,13Z,16Z,19Z)), encoded by PHATRDRAFT_43773 or PHATRDRAFT_39949 or PHATRDRAFT_40261.
- CDPcholine + 1,2-Diacyl-sn-glycerol(18:0/22:6(4Z,7Z,10Z,13Z,16Z,19Z)) => H+ + CMP + Phosphatidylcholine(18:0/22:6(4Z,7Z,10Z,13Z,16Z,19Z)) in the cytosol. CDP-choline: diacylglycerol choline phosphotransferase (18:0/22:6(4Z,7Z,10Z,13Z,16Z,19Z)), encoded by PHATRDRAFT_37086 or PHATRDRAFT_33864.
- ATP + 1,2-Diacyl-sn-glycerol(18:0/22:6(4Z,7Z,10Z,13Z,16Z,19Z)) => H+ + ADP + 1-octadecanoyl-2-4,7,10,13,16,19-docosahexaenoyl-sn-glycerol-3-phosphate in the cytosol. Diacylglycerol kinase(18:0/22:6(4Z,7Z,10Z,13Z,16Z,19Z)), encoded by PHATRDRAFT_14202.
- CDPethanolamine + 1,2-Diacyl-sn-glycerol(18:0/22:6(4Z,7Z,10Z,13Z,16Z,19Z)) => H+ + CMP + Phosphatidylethanolamine(18:0/22:6(4Z,7Z,10Z,13Z,16Z,19Z)) in the cytosol. CDP-ethanolamine: diacylglycerol ethanolamine phosphotransferase (18:0/22:6(4Z,7Z,10Z,13Z,16Z,19Z)), encoded by PHATRDRAFT_37086 or PHATRDRAFT_33864.
- Octadecenoyl-CoA (n-C18:1CoA) + Glycerol 3-phosphate => CoA + 1-octadec-9-enoyl-sn-glycerol 3-phosphate in the cytosol. Glycerol-3-phosphate: acyl-coa acyltransferase C18:1(9Z), encoded by GPT1.
- Tetradecanoyl-CoA (n-C14:0CoA) + 1-octadec-9-enoyl-sn-glycerol 3-phosphate => CoA + 1-9-octadecenoyl-2-tetradecanoyl-sn-glycerol-3-phosphate in the cytosol. 1-9-Octadecenoyl-sn-glycerol-3-phosphate O-acyltransferase (C14:0) (CoA Substrate), encoded by PHATRDRAFT_42446 or PHATRDRAFT_54974.
- H2O + 1-9-octadecenoyl-2-tetradecanoyl-sn-glycerol-3-phosphate => Phosphate + 1,2-Diacyl-sn-glycerol(18:1(9Z)/14:0) in the cytosol. Phosphatidate phosphatase (18:1(9Z)/14:0), encoded by PHATRDRAFT_43773 or PHATRDRAFT_39949 or PHATRDRAFT_40261.
- CDPcholine + 1,2-Diacyl-sn-glycerol(18:1(9Z)/14:0) => H+ + CMP + Phosphatidylcholine(18:1(9Z)/14:0) in the cytosol. CDP-choline: diacylglycerol choline phosphotransferase (18:1(9Z)/14:0), encoded by PHATRDRAFT_37086 or PHATRDRAFT_33864.
- ATP + 1,2-Diacyl-sn-glycerol(18:1(9Z)/14:0) => H+ + ADP + 1-9-octadecenoyl-2-tetradecanoyl-sn-glycerol-3-phosphate in the cytosol. Diacylglycerol kinase(18:1(9Z)/14:0), encoded by PHATRDRAFT_14202.
- CDPethanolamine + 1,2-Diacyl-sn-glycerol(18:1(9Z)/14:0) => H+ + CMP + Phosphatidylethanolamine(18:1(9Z)/14:0) in the cytosol. CDP-ethanolamine: diacylglycerol ethanolamine phosphotransferase (18:1(9Z)/14:0), encoded by PHATRDRAFT_37086 or PHATRDRAFT_33864.
- Palmitoyl-CoA (n-C16:0CoA) + 1-octadec-9-enoyl-sn-glycerol 3-phosphate => CoA + 1-(9Z)-octadecenoyl,2-hexadecanoyl-sn-glycerol 3-phosphate in the cytosol. 1-octadec-9-enoyl-sn-glycerol 3-phosphateO-acyltransferase (n-C16:0) (CoA substrate), encoded by PHATRDRAFT_42446 or PHATRDRAFT_54974.
- H2O + 1-(9Z)-octadecenoyl,2-hexadecanoyl-sn-glycerol 3-phosphate => Phosphate + 1,2-Diacyl-sn-glycerol (1-(9Z)-octadecenoyl,2-hexadecanoyl, 18:1(9Z)/16:0) in the cytosol. Phosphatidate phosphatase(18:1(9Z)/16:0), encoded by PHATRDRAFT_43773 or PHATRDRAFT_39949 or PHATRDRAFT_40261.
- CDPcholine + 1,2-Diacyl-sn-glycerol (1-(9Z)-octadecenoyl,2-hexadecanoyl, 18:1(9Z)/16:0) => H+ + CMP + Phosphatidylcholine(18:1(9Z)/16:0) in the cytosol. CDP-choline: diacylglycerol choline phosphotransferase (18:1(9Z)/16:0), encoded by PHATRDRAFT_37086 or PHATRDRAFT_33864.
- ATP + 1,2-Diacyl-sn-glycerol (1-(9Z)-octadecenoyl,2-hexadecanoyl, 18:1(9Z)/16:0) => H+ + ADP + 1-(9Z)-octadecenoyl,2-hexadecanoyl-sn-glycerol 3-phosphate in the cytosol. Diacylglycerol kinase(18:1(9Z)/16:0), encoded by PHATRDRAFT_14202.
- CDPethanolamine + 1,2-Diacyl-sn-glycerol (1-(9Z)-octadecenoyl,2-hexadecanoyl, 18:1(9Z)/16:0) => H+ + CMP + Phosphatidylethanolamine(18:1(9Z)/16:0) in the cytosol. CDP-ethanolamine: diacylglycerol ethanolamine phosphotransferase (18:1(9Z)/16:0), encoded by PHATRDRAFT_37086 or PHATRDRAFT_33864.
- Hexadecenoyl-CoA (n-C16:1CoA) + 1-octadec-9-enoyl-sn-glycerol 3-phosphate => CoA + 1-(9Z)-octadecenoyl,2-(9Z)-hexadecenoyl-sn-glycerol 3-phosphate in the cytosol. 1-9-Octadecenoyl-sn-glycerol-3-phosphate O-acyltransferase (C16:1(9Z)) (CoA Substrate), encoded by PHATRDRAFT_42446 or PHATRDRAFT_54974.
- H2O + 1-(9Z)-octadecenoyl,2-(9Z)-hexadecenoyl-sn-glycerol 3-phosphate => Phosphate + 1,2-Diacyl-sn-glycerol (1-(9Z)-octadecenoyl,2-(9Z)-hexadecenoyl, 18:1(9Z)/16:1(9Z)) in the cytosol. Phosphatidate phosphatase(18:1(9Z)/16:1(9Z)), encoded by PHATRDRAFT_43773 or PHATRDRAFT_39949 or PHATRDRAFT_40261.
- CDPcholine + 1,2-Diacyl-sn-glycerol (1-(9Z)-octadecenoyl,2-(9Z)-hexadecenoyl, 18:1(9Z)/16:1(9Z)) => H+ + CMP + Phosphatidylcholine(18:1(9Z)/16:1(9Z)) in the cytosol. CDP-choline: diacylglycerol choline phosphotransferase (18:1(9Z)/16:1(9Z)), encoded by PHATRDRAFT_37086 or PHATRDRAFT_33864.
- ATP + 1,2-Diacyl-sn-glycerol (1-(9Z)-octadecenoyl,2-(9Z)-hexadecenoyl, 18:1(9Z)/16:1(9Z)) => H+ + ADP + 1-(9Z)-octadecenoyl,2-(9Z)-hexadecenoyl-sn-glycerol 3-phosphate in the cytosol. Diacylglycerol kinase(18:1(9Z)/16:1(9Z)), encoded by PHATRDRAFT_14202.
- CDPethanolamine + 1,2-Diacyl-sn-glycerol (1-(9Z)-octadecenoyl,2-(9Z)-hexadecenoyl, 18:1(9Z)/16:1(9Z)) => H+ + CMP + Phosphatidylethanolamine(18:1(9Z)/16:1(9Z)) in the cytosol. CDP-ethanolamine: diacylglycerol ethanolamine phosphotransferase (18:1(9Z)/16:1(9Z)), encoded by PHATRDRAFT_37086 or PHATRDRAFT_33864.
- Octadecanoyl-coa + 1-octadec-9-enoyl-sn-glycerol 3-phosphate => CoA + 1-9-octadecenoyl-2-octadecanoyl-sn-glycerol-3-phosphate in the cytosol. 1-9-Octadecenoyl-sn-glycerol-3-phosphate O-acyltransferase (C18:0) (CoA Substrate), encoded by PHATRDRAFT_42446 or PHATRDRAFT_54974.
- H2O + 1-9-octadecenoyl-2-octadecanoyl-sn-glycerol-3-phosphate => Phosphate + 1,2-Diacyl-sn-glycerol(18:1(9Z)/18:0) in the cytosol. Phosphatidate phosphatase (18:1(9Z)/18:0), encoded by PHATRDRAFT_43773 or PHATRDRAFT_39949 or PHATRDRAFT_40261.
- CDPcholine + 1,2-Diacyl-sn-glycerol(18:1(9Z)/18:0) => H+ + CMP + Phosphatidylcholine(18:1(9Z)/18:0) in the cytosol. CDP-choline: diacylglycerol choline phosphotransferase (18:1(9Z)/18:0), encoded by PHATRDRAFT_37086 or PHATRDRAFT_33864.
- ATP + 1,2-Diacyl-sn-glycerol(18:1(9Z)/18:0) => H+ + ADP + 1-9-octadecenoyl-2-octadecanoyl-sn-glycerol-3-phosphate in the cytosol. Diacylglycerol kinase(18:1(9Z)/18:0), encoded by PHATRDRAFT_14202.
- CDPethanolamine + 1,2-Diacyl-sn-glycerol(18:1(9Z)/18:0) => H+ + CMP + Phosphatidylethanolamine(18:1(9Z)/18:0) in the cytosol. CDP-ethanolamine: diacylglycerol ethanolamine phosphotransferase (18:1(9Z)/18:0), encoded by PHATRDRAFT_37086 or PHATRDRAFT_33864.
- Octadecenoyl-CoA (n-C18:1CoA) + 1-octadec-9-enoyl-sn-glycerol 3-phosphate => CoA + 1,2-dioctadec-9-enoyl-sn-glycerol 3-phosphate in the cytosol. 1-9-Octadecenoyl-sn-glycerol-3-phosphate O-acyltransferase (C18:1(9Z)) (CoA Substrate), encoded by PHATRDRAFT_42446 or PHATRDRAFT_54974.
- H2O + 1,2-dioctadec-9-enoyl-sn-glycerol 3-phosphate => Phosphate + 1,2-Diacyl-sn-glycerol (dioctadec-9-enoyl, n-C18 1) in the cytosol. Phosphatidate phosphatase (n-C18 1), encoded by PHATRDRAFT_43773 or PHATRDRAFT_39949 or PHATRDRAFT_40261.
- CDPcholine + 1,2-Diacyl-sn-glycerol (dioctadec-9-enoyl, n-C18 1) => H+ + CMP + Phosphatidylcholine(18:1(9Z)/18:1(9Z)) in the cytosol. CDP-choline: diacylglycerol choline phosphotransferase (18:1(9Z)/18:1(9Z)), encoded by PHATRDRAFT_37086 or PHATRDRAFT_33864.
- ATP + 1,2-Diacyl-sn-glycerol (dioctadec-9-enoyl, n-C18 1) => H+ + ADP + 1,2-dioctadec-9-enoyl-sn-glycerol 3-phosphate in the cytosol. Diacylglycerol kinase(18:1(9Z)/18:1(9Z)), encoded by PHATRDRAFT_14202.
- CDPethanolamine + 1,2-Diacyl-sn-glycerol (dioctadec-9-enoyl, n-C18 1) => H+ + CMP + Phosphatidylethanolamine(18:1(9Z)/18:1(9Z)) in the cytosol. CDP-ethanolamine: diacylglycerol ethanolamine phosphotransferase (18:1(9Z)/18:1(9Z)), encoded by PHATRDRAFT_37086 or PHATRDRAFT_33864.
- Timnodonyl coenzyme A + 1-octadec-9-enoyl-sn-glycerol 3-phosphate => CoA + 1-9-octadecenoyl-2-5,8,11,14,17-eicosapentaenoyl-sn-glycerol-3-phosphate in the cytosol. 1-9-Octadecenoyl-sn-glycerol-3-phosphate O-acyltransferase (C20:5(5Z,8Z,11Z,14Z,17Z)) (CoA Substrate), encoded by PHATRDRAFT_42446 or PHATRDRAFT_54974.
- H2O + 1-9-octadecenoyl-2-5,8,11,14,17-eicosapentaenoyl-sn-glycerol-3-phosphate => Phosphate + 1,2-Diacyl-sn-glycerol(18:1(9Z)/20:5(5Z,8Z,11Z,14Z,17Z)) in the cytosol. Phosphatidate phosphatase (18:1(9Z)/20:5(5Z,8Z,11Z,14Z,17Z)), encoded by PHATRDRAFT_43773 or PHATRDRAFT_39949 or PHATRDRAFT_40261.
- CDPcholine + 1,2-Diacyl-sn-glycerol(18:1(9Z)/20:5(5Z,8Z,11Z,14Z,17Z)) => H+ + CMP + Phosphatidylcholine(18:1(9Z)/20:5(5Z,8Z,11Z,14Z,17Z)) in the cytosol. CDP-choline: diacylglycerol choline phosphotransferase (18:1(9Z)/20:5(5Z,8Z,11Z,14Z,17Z)), encoded by PHATRDRAFT_37086 or PHATRDRAFT_33864.
- ATP + 1,2-Diacyl-sn-glycerol(18:1(9Z)/20:5(5Z,8Z,11Z,14Z,17Z)) => H+ + ADP + 1-9-octadecenoyl-2-5,8,11,14,17-eicosapentaenoyl-sn-glycerol-3-phosphate in the cytosol. Diacylglycerol kinase(18:1(9Z)/20:5(5Z,8Z,11Z,14Z,17Z)), encoded by PHATRDRAFT_14202.
- CDPethanolamine + 1,2-Diacyl-sn-glycerol(18:1(9Z)/20:5(5Z,8Z,11Z,14Z,17Z)) => H+ + CMP + Phosphatidylethanolamine(18:1(9Z)/20:5(5Z,8Z,11Z,14Z,17Z)) in the cytosol. CDP-ethanolamine: diacylglycerol ethanolamine phosphotransferase (18:1(9Z)/20:5(5Z,8Z,11Z,14Z,17Z)), encoded by PHATRDRAFT_37086 or PHATRDRAFT_33864.
- Cervonyl coenzyme A + 1-octadec-9-enoyl-sn-glycerol 3-phosphate => CoA + 1-9-octadecenoyl-2-4,7,10,13,16,19-docosahexaenoyl-sn-glycerol-3-phosphate in the cytosol. 1-9-Octadecenoyl-sn-glycerol-3-phosphate O-acyltransferase (C22:6(4Z,7Z,10Z,13Z,16Z,19Z)) (CoA Substrate), encoded by PHATRDRAFT_42446 or PHATRDRAFT_54974.
- H2O + 1-9-octadecenoyl-2-4,7,10,13,16,19-docosahexaenoyl-sn-glycerol-3-phosphate => Phosphate + 1,2-Diacyl-sn-glycerol(18:1(9Z)/22:6(4Z,7Z,10Z,13Z,16Z,19Z)) in the cytosol. Phosphatidate phosphatase (18:1(9Z)/22:6(4Z,7Z,10Z,13Z,16Z,19Z)), encoded by PHATRDRAFT_43773 or PHATRDRAFT_39949 or PHATRDRAFT_40261.
- CDPcholine + 1,2-Diacyl-sn-glycerol(18:1(9Z)/22:6(4Z,7Z,10Z,13Z,16Z,19Z)) => H+ + CMP + Phosphatidylcholine(18:1(9Z)/22:6(4Z,7Z,10Z,13Z,16Z,19Z)) in the cytosol. CDP-choline: diacylglycerol choline phosphotransferase (18:1(9Z)/22:6(4Z,7Z,10Z,13Z,16Z,19Z)), encoded by PHATRDRAFT_37086 or PHATRDRAFT_33864.
- ATP + 1,2-Diacyl-sn-glycerol(18:1(9Z)/22:6(4Z,7Z,10Z,13Z,16Z,19Z)) => H+ + ADP + 1-9-octadecenoyl-2-4,7,10,13,16,19-docosahexaenoyl-sn-glycerol-3-phosphate in the cytosol. Diacylglycerol kinase(18:1(9Z)/22:6(4Z,7Z,10Z,13Z,16Z,19Z)), encoded by PHATRDRAFT_14202.
- CDPethanolamine + 1,2-Diacyl-sn-glycerol(18:1(9Z)/22:6(4Z,7Z,10Z,13Z,16Z,19Z)) => H+ + CMP + Phosphatidylethanolamine(18:1(9Z)/22:6(4Z,7Z,10Z,13Z,16Z,19Z)) in the cytosol. CDP-ethanolamine: diacylglycerol ethanolamine phosphotransferase (18:1(9Z)/22:6(4Z,7Z,10Z,13Z,16Z,19Z)), encoded by PHATRDRAFT_37086 or PHATRDRAFT_33864.
- Glycerol 3-phosphate + Timnodonyl coenzyme A => CoA + 1-(5Z,8Z,11Z,14Z,17Z)-Eicosapentaenoyl-sn-glycerol-3-phosphate in the cytosol. Glycerol-3-phosphate: acyl-coa acyltransferase C20:5(5Z,8Z,11Z,14Z,17Z), encoded by GPT1.
- Tetradecanoyl-CoA (n-C14:0CoA) + 1-(5Z,8Z,11Z,14Z,17Z)-Eicosapentaenoyl-sn-glycerol-3-phosphate => CoA + 1-5,8,11,14,17-eicosapentaenoyl-2-tetradecanoyl-sn-glycerol-3-phosphate in the cytosol. 1-5,8,11,14,17-Icosapentaenoyl-sn-glycerol-3-phosphate O-acyltransferase (C14:0) (CoA Substrate), encoded by PHATRDRAFT_42446 or PHATRDRAFT_54974.
- H2O + 1-5,8,11,14,17-eicosapentaenoyl-2-tetradecanoyl-sn-glycerol-3-phosphate => Phosphate + 1,2-Diacyl-sn-glycerol(20:5(5Z,8Z,11Z,14Z,17Z)/14:0) in the cytosol. Phosphatidate phosphatase (20:5(5Z,8Z,11Z,14Z,17Z)/14:0), encoded by PHATRDRAFT_43773 or PHATRDRAFT_39949 or PHATRDRAFT_40261.
- CDPcholine + 1,2-Diacyl-sn-glycerol(20:5(5Z,8Z,11Z,14Z,17Z)/14:0) => H+ + CMP + Phosphatidylcholine(20:5(5Z,8Z,11Z,14Z,17Z)/14:0) in the cytosol. CDP-choline: diacylglycerol choline phosphotransferase (20:5(5Z,8Z,11Z,14Z,17Z)/14:0), encoded by PHATRDRAFT_37086 or PHATRDRAFT_33864.
- ATP + 1,2-Diacyl-sn-glycerol(20:5(5Z,8Z,11Z,14Z,17Z)/14:0) => H+ + ADP + 1-5,8,11,14,17-eicosapentaenoyl-2-tetradecanoyl-sn-glycerol-3-phosphate in the cytosol. Diacylglycerol kinase(20:5(5Z,8Z,11Z,14Z,17Z)/14:0), encoded by PHATRDRAFT_14202.
- CDPethanolamine + 1,2-Diacyl-sn-glycerol(20:5(5Z,8Z,11Z,14Z,17Z)/14:0) => H+ + CMP + Phosphatidylethanolamine(20:5(5Z,8Z,11Z,14Z,17Z)/14:0) in the cytosol. CDP-ethanolamine: diacylglycerol ethanolamine phosphotransferase (20:5(5Z,8Z,11Z,14Z,17Z)/14:0), encoded by PHATRDRAFT_37086 or PHATRDRAFT_33864.
- Palmitoyl-CoA (n-C16:0CoA) + 1-(5Z,8Z,11Z,14Z,17Z)-Eicosapentaenoyl-sn-glycerol-3-phosphate => CoA + 1-5,8,11,14,17-eicosapentaenoyl-2-hexadecanoyl-sn-glycerol-3-phosphate in the cytosol. 1-5,8,11,14,17-Icosapentaenoyl-sn-glycerol-3-phosphate O-acyltransferase (C16:0) (CoA Substrate), encoded by PHATRDRAFT_42446 or PHATRDRAFT_54974.
- H2O + 1-5,8,11,14,17-eicosapentaenoyl-2-hexadecanoyl-sn-glycerol-3-phosphate => Phosphate + 1,2-Diacyl-sn-glycerol(20:5(5Z,8Z,11Z,14Z,17Z)/16:0) in the cytosol. Phosphatidate phosphatase (20:5(5Z,8Z,11Z,14Z,17Z)/16:0), encoded by PHATRDRAFT_43773 or PHATRDRAFT_39949 or PHATRDRAFT_40261.
- CDPcholine + 1,2-Diacyl-sn-glycerol(20:5(5Z,8Z,11Z,14Z,17Z)/16:0) => H+ + CMP + Phosphatidylcholine(20:5(5Z,8Z,11Z,14Z,17Z)/16:0) in the cytosol. CDP-choline: diacylglycerol choline phosphotransferase (20:5(5Z,8Z,11Z,14Z,17Z)/16:0), encoded by PHATRDRAFT_37086 or PHATRDRAFT_33864.
- ATP + 1,2-Diacyl-sn-glycerol(20:5(5Z,8Z,11Z,14Z,17Z)/16:0) => H+ + ADP + 1-5,8,11,14,17-eicosapentaenoyl-2-hexadecanoyl-sn-glycerol-3-phosphate in the cytosol. Diacylglycerol kinase(20:5(5Z,8Z,11Z,14Z,17Z)/16:0), encoded by PHATRDRAFT_14202.
- H+ + CTP + 1-5,8,11,14,17-eicosapentaenoyl-2-hexadecanoyl-sn-glycerol-3-phosphate => Diphosphate + CDP-1,2-diacyl-sn-glycerol(20:5(5Z,8Z,11Z,14Z,17Z)/16:0) in the cytosol. CDP-diacylglycerol synthase(20:5(5Z,8Z,11Z,14Z,17Z)/16:0), encoded by PHATRDRAFT_draft559 or PHATRDRAFT_47250.
- Myo-Inositol + CDP-1,2-diacyl-sn-glycerol(20:5(5Z,8Z,11Z,14Z,17Z)/16:0) => H+ + CMP + Phosphatidylinositol(20:5(5Z,8Z,11Z,14Z,17Z)/16:0) in the cytosol. CDP-diacylglycerol: myo-inositol 3-phosphatidyl transferase (20:5(5Z,8Z,11Z,14Z,17Z)/16:0), encoded by PHATRDRAFT_43010.
- CDPethanolamine + 1,2-Diacyl-sn-glycerol(20:5(5Z,8Z,11Z,14Z,17Z)/16:0) => H+ + CMP + Phosphatidylethanolamine(20:5(5Z,8Z,11Z,14Z,17Z)/16:0) in the cytosol. CDP-ethanolamine: diacylglycerol ethanolamine phosphotransferase (20:5(5Z,8Z,11Z,14Z,17Z)/16:0), encoded by PHATRDRAFT_37086 or PHATRDRAFT_33864.
- Hexadecenoyl-CoA (n-C16:1CoA) + 1-(5Z,8Z,11Z,14Z,17Z)-Eicosapentaenoyl-sn-glycerol-3-phosphate => CoA + 1-5,8,11,14,17-eicosapentaenoyl-2-9-hexadecenoyl-sn-glycerol-3-phosphate in the cytosol. 1-5,8,11,14,17-Icosapentaenoyl-sn-glycerol-3-phosphate O-acyltransferase (C16:1(9Z)) (CoA Substrate), encoded by PHATRDRAFT_42446 or PHATRDRAFT_54974.
- H2O + 1-5,8,11,14,17-eicosapentaenoyl-2-9-hexadecenoyl-sn-glycerol-3-phosphate => Phosphate + 1,2-Diacyl-sn-glycerol(20:5(5Z,8Z,11Z,14Z,17Z)/16:1(9Z)) in the cytosol. Phosphatidate phosphatase (20:5(5Z,8Z,11Z,14Z,17Z)/16:1(9Z)), encoded by PHATRDRAFT_43773 or PHATRDRAFT_39949 or PHATRDRAFT_40261.
- CDPcholine + 1,2-Diacyl-sn-glycerol(20:5(5Z,8Z,11Z,14Z,17Z)/16:1(9Z)) => H+ + CMP + Phosphatidylcholine(20:5(5Z,8Z,11Z,14Z,17Z)/16:1(9Z)) in the cytosol. CDP-choline: diacylglycerol choline phosphotransferase (20:5(5Z,8Z,11Z,14Z,17Z)/16:1(9Z)), encoded by PHATRDRAFT_37086 or PHATRDRAFT_33864.
- ATP + 1,2-Diacyl-sn-glycerol(20:5(5Z,8Z,11Z,14Z,17Z)/16:1(9Z)) => H+ + ADP + 1-5,8,11,14,17-eicosapentaenoyl-2-9-hexadecenoyl-sn-glycerol-3-phosphate in the cytosol. Diacylglycerol kinase(20:5(5Z,8Z,11Z,14Z,17Z)/16:1(9Z)), encoded by PHATRDRAFT_14202.
- H+ + CTP + 1-5,8,11,14,17-eicosapentaenoyl-2-9-hexadecenoyl-sn-glycerol-3-phosphate => Diphosphate + CDP-1,2-diacyl-sn-glycerol(20:5(5Z,8Z,11Z,14Z,17Z)/16:1(9Z)) in the cytosol. CDP-diacylglycerol synthase(20:5(5Z,8Z,11Z,14Z,17Z)/16:1(9Z)), encoded by PHATRDRAFT_draft559 or PHATRDRAFT_47250.
- Myo-Inositol + CDP-1,2-diacyl-sn-glycerol(20:5(5Z,8Z,11Z,14Z,17Z)/16:1(9Z)) => H+ + CMP + Phosphatidylinositol(20:5(5Z,8Z,11Z,14Z,17Z)/16:1(9Z)) in the cytosol. CDP-diacylglycerol: myo-inositol 3-phosphatidyl transferase (20:5(5Z,8Z,11Z,14Z,17Z)/16:1(9Z)), encoded by PHATRDRAFT_43010.
- CDPethanolamine + 1,2-Diacyl-sn-glycerol(20:5(5Z,8Z,11Z,14Z,17Z)/16:1(9Z)) => H+ + CMP + Phosphatidylethanolamine(20:5(5Z,8Z,11Z,14Z,17Z)/16:1(9Z)) in the cytosol. CDP-ethanolamine: diacylglycerol ethanolamine phosphotransferase (20:5(5Z,8Z,11Z,14Z,17Z)/16:1(9Z)), encoded by PHATRDRAFT_37086 or PHATRDRAFT_33864.
- Octadecanoyl-coa + 1-(5Z,8Z,11Z,14Z,17Z)-Eicosapentaenoyl-sn-glycerol-3-phosphate => CoA + 1-5,8,11,14,17-eicosapentaenoyl-2-octadecanoyl-sn-glycerol-3-phosphate in the cytosol. 1-5,8,11,14,17-Icosapentaenoyl-sn-glycerol-3-phosphate O-acyltransferase (C18:0) (CoA Substrate), encoded by PHATRDRAFT_42446 or PHATRDRAFT_54974.
- H2O + 1-5,8,11,14,17-eicosapentaenoyl-2-octadecanoyl-sn-glycerol-3-phosphate => Phosphate + 1,2-Diacyl-sn-glycerol(20:5(5Z,8Z,11Z,14Z,17Z)/18:0) in the cytosol. Phosphatidate phosphatase (20:5(5Z,8Z,11Z,14Z,17Z)/18:0), encoded by PHATRDRAFT_43773 or PHATRDRAFT_39949 or PHATRDRAFT_40261.
- CDPcholine + 1,2-Diacyl-sn-glycerol(20:5(5Z,8Z,11Z,14Z,17Z)/18:0) => H+ + CMP + Phosphatidylcholine(20:5(5Z,8Z,11Z,14Z,17Z)/18:0) in the cytosol. CDP-choline: diacylglycerol choline phosphotransferase (20:5(5Z,8Z,11Z,14Z,17Z)/18:0), encoded by PHATRDRAFT_37086 or PHATRDRAFT_33864.
- ATP + 1,2-Diacyl-sn-glycerol(20:5(5Z,8Z,11Z,14Z,17Z)/18:0) => H+ + ADP + 1-5,8,11,14,17-eicosapentaenoyl-2-octadecanoyl-sn-glycerol-3-phosphate in the cytosol. Diacylglycerol kinase(20:5(5Z,8Z,11Z,14Z,17Z)/18:0), encoded by PHATRDRAFT_14202.
- CDPethanolamine + 1,2-Diacyl-sn-glycerol(20:5(5Z,8Z,11Z,14Z,17Z)/18:0) => H+ + CMP + Phosphatidylethanolamine(20:5(5Z,8Z,11Z,14Z,17Z)/18:0) in the cytosol. CDP-ethanolamine: diacylglycerol ethanolamine phosphotransferase (20:5(5Z,8Z,11Z,14Z,17Z)/18:0), encoded by PHATRDRAFT_37086 or PHATRDRAFT_33864.
- Octadecenoyl-CoA (n-C18:1CoA) + 1-(5Z,8Z,11Z,14Z,17Z)-Eicosapentaenoyl-sn-glycerol-3-phosphate => CoA + 1-5,8,11,14,17-eicosapentaenoyl-2-9-octadecenoyl-sn-glycerol-3-phosphate in the cytosol. 1-5,8,11,14,17-Icosapentaenoyl-sn-glycerol-3-phosphate O-acyltransferase (C18:1(9Z)) (CoA Substrate), encoded by PHATRDRAFT_42446 or PHATRDRAFT_54974.
- H2O + 1-5,8,11,14,17-eicosapentaenoyl-2-9-octadecenoyl-sn-glycerol-3-phosphate => Phosphate + 1,2-Diacyl-sn-glycerol(20:5(5Z,8Z,11Z,14Z,17Z)/18:1(9Z)) in the cytosol. Phosphatidate phosphatase (20:5(5Z,8Z,11Z,14Z,17Z)/18:1(9Z)), encoded by PHATRDRAFT_43773 or PHATRDRAFT_39949 or PHATRDRAFT_40261.
- CDPcholine + 1,2-Diacyl-sn-glycerol(20:5(5Z,8Z,11Z,14Z,17Z)/18:1(9Z)) => H+ + CMP + Phosphatidylcholine(20:5(5Z,8Z,11Z,14Z,17Z)/18:1(9Z)) in the cytosol. CDP-choline: diacylglycerol choline phosphotransferase (20:5(5Z,8Z,11Z,14Z,17Z)/18:1(9Z)), encoded by PHATRDRAFT_37086 or PHATRDRAFT_33864.
- ATP + 1,2-Diacyl-sn-glycerol(20:5(5Z,8Z,11Z,14Z,17Z)/18:1(9Z)) => H+ + ADP + 1-5,8,11,14,17-eicosapentaenoyl-2-9-octadecenoyl-sn-glycerol-3-phosphate in the cytosol. Diacylglycerol kinase(20:5(5Z,8Z,11Z,14Z,17Z)/18:1(9Z)), encoded by PHATRDRAFT_14202.
- CDPethanolamine + 1,2-Diacyl-sn-glycerol(20:5(5Z,8Z,11Z,14Z,17Z)/18:1(9Z)) => H+ + CMP + Phosphatidylethanolamine(20:5(5Z,8Z,11Z,14Z,17Z)/18:1(9Z)) in the cytosol. CDP-ethanolamine: diacylglycerol ethanolamine phosphotransferase (20:5(5Z,8Z,11Z,14Z,17Z)/18:1(9Z)), encoded by PHATRDRAFT_37086 or PHATRDRAFT_33864.
- Timnodonyl coenzyme A + 1-(5Z,8Z,11Z,14Z,17Z)-Eicosapentaenoyl-sn-glycerol-3-phosphate => CoA + 1-5,8,11,14,17-eicosapentaenoyl-2-5,8,11,14,17-eicosapentaenoyl-sn-glycerol-3-phosphate in the cytosol. 1-5,8,11,14,17-Icosapentaenoyl-sn-glycerol-3-phosphate O-acyltransferase (C20:5(5Z,8Z,11Z,14Z,17Z)) (CoA Substrate), encoded by PHATRDRAFT_42446 or PHATRDRAFT_54974.
- H2O + 1-5,8,11,14,17-eicosapentaenoyl-2-5,8,11,14,17-eicosapentaenoyl-sn-glycerol-3-phosphate => Phosphate + 1,2-Diacyl-sn-glycerol(20:5(5Z,8Z,11Z,14Z,17Z)/20:5(5Z,8Z,11Z,14Z,17Z)) in the cytosol. Phosphatidate phosphatase (20:5(5Z,8Z,11Z,14Z,17Z)/20:5(5Z,8Z,11Z,14Z,17Z)), encoded by PHATRDRAFT_43773 or PHATRDRAFT_39949 or PHATRDRAFT_40261.
- CDPcholine + 1,2-Diacyl-sn-glycerol(20:5(5Z,8Z,11Z,14Z,17Z)/20:5(5Z,8Z,11Z,14Z,17Z)) => H+ + CMP + Phosphatidylcholine(20:5(5Z,8Z,11Z,14Z,17Z)/20:5(5Z,8Z,11Z,14Z,17Z)) in the cytosol. CDP-choline: diacylglycerol choline phosphotransferase (20:5(5Z,8Z,11Z,14Z,17Z)/20:5(5Z,8Z,11Z,14Z,17Z)), encoded by PHATRDRAFT_37086 or PHATRDRAFT_33864.
- ATP + 1,2-Diacyl-sn-glycerol(20:5(5Z,8Z,11Z,14Z,17Z)/20:5(5Z,8Z,11Z,14Z,17Z)) => H+ + ADP + 1-5,8,11,14,17-eicosapentaenoyl-2-5,8,11,14,17-eicosapentaenoyl-sn-glycerol-3-phosphate in the cytosol. Diacylglycerol kinase(20:5(5Z,8Z,11Z,14Z,17Z)/20:5(5Z,8Z,11Z,14Z,17Z)), encoded by PHATRDRAFT_14202.
- H+ + CTP + 1-5,8,11,14,17-eicosapentaenoyl-2-5,8,11,14,17-eicosapentaenoyl-sn-glycerol-3-phosphate => Diphosphate + CDP-1,2-diacyl-sn-glycerol(20:5(5Z,8Z,11Z,14Z,17Z)/20:5(5Z,8Z,11Z,14Z,17Z)) in the cytosol. CDP-diacylglycerol synthase(20:5(5Z,8Z,11Z,14Z,17Z)/20:5(5Z,8Z,11Z,14Z,17Z)), encoded by PHATRDRAFT_draft559 or PHATRDRAFT_47250.
- Myo-Inositol + CDP-1,2-diacyl-sn-glycerol(20:5(5Z,8Z,11Z,14Z,17Z)/20:5(5Z,8Z,11Z,14Z,17Z)) => H+ + CMP + Phosphatidylinositol(20:5(5Z,8Z,11Z,14Z,17Z)/20:5(5Z,8Z,11Z,14Z,17Z)) in the cytosol. CDP-diacylglycerol: myo-inositol 3-phosphatidyl transferase (20:5(5Z,8Z,11Z,14Z,17Z)/20:5(5Z,8Z,11Z,14Z,17Z)), encoded by PHATRDRAFT_43010.
- CDPethanolamine + 1,2-Diacyl-sn-glycerol(20:5(5Z,8Z,11Z,14Z,17Z)/20:5(5Z,8Z,11Z,14Z,17Z)) => H+ + CMP + Phosphatidylethanolamine(20:5(5Z,8Z,11Z,14Z,17Z)/20:5(5Z,8Z,11Z,14Z,17Z)) in the cytosol. CDP-ethanolamine: diacylglycerol ethanolamine phosphotransferase (20:5(5Z,8Z,11Z,14Z,17Z)/20:5(5Z,8Z,11Z,14Z,17Z)), encoded by PHATRDRAFT_37086 or PHATRDRAFT_33864.
- Cervonyl coenzyme A + 1-(5Z,8Z,11Z,14Z,17Z)-Eicosapentaenoyl-sn-glycerol-3-phosphate => CoA + 1-5,8,11,14,17-eicosapentaenoyl-2-4,7,10,13,16,19-docosahexaenoyl-sn-glycerol-3-phosphate in the cytosol. 1-5,8,11,14,17-Icosapentaenoyl-sn-glycerol-3-phosphate O-acyltransferase (C22:6(4Z,7Z,10Z,13Z,16Z,19Z)) (CoA Substrate), encoded by PHATRDRAFT_42446 or PHATRDRAFT_54974.
- H2O + 1-5,8,11,14,17-eicosapentaenoyl-2-4,7,10,13,16,19-docosahexaenoyl-sn-glycerol-3-phosphate => Phosphate + 1,2-Diacyl-sn-glycerol(20:5(5Z,8Z,11Z,14Z,17Z)/22:6(4Z,7Z,10Z,13Z,16Z,19Z)) in the cytosol. Phosphatidate phosphatase (20:5(5Z,8Z,11Z,14Z,17Z)/22:6(4Z,7Z,10Z,13Z,16Z,19Z)), encoded by PHATRDRAFT_43773 or PHATRDRAFT_39949 or PHATRDRAFT_40261.
- CDPcholine + 1,2-Diacyl-sn-glycerol(20:5(5Z,8Z,11Z,14Z,17Z)/22:6(4Z,7Z,10Z,13Z,16Z,19Z)) => H+ + CMP + Phosphatidylcholine(20:5(5Z,8Z,11Z,14Z,17Z)/22:6(4Z,7Z,10Z,13Z,16Z,19Z)) in the cytosol. CDP-choline: diacylglycerol choline phosphotransferase (20:5(5Z,8Z,11Z,14Z,17Z)/22:6(4Z,7Z,10Z,13Z,16Z,19Z)), encoded by PHATRDRAFT_37086 or PHATRDRAFT_33864.
- ATP + 1,2-Diacyl-sn-glycerol(20:5(5Z,8Z,11Z,14Z,17Z)/22:6(4Z,7Z,10Z,13Z,16Z,19Z)) => H+ + ADP + 1-5,8,11,14,17-eicosapentaenoyl-2-4,7,10,13,16,19-docosahexaenoyl-sn-glycerol-3-phosphate in the cytosol. Diacylglycerol kinase(20:5(5Z,8Z,11Z,14Z,17Z)/22:6(4Z,7Z,10Z,13Z,16Z,19Z)), encoded by PHATRDRAFT_14202.
- CDPethanolamine + 1,2-Diacyl-sn-glycerol(20:5(5Z,8Z,11Z,14Z,17Z)/22:6(4Z,7Z,10Z,13Z,16Z,19Z)) => H+ + CMP + Phosphatidylethanolamine(20:5(5Z,8Z,11Z,14Z,17Z)/22:6(4Z,7Z,10Z,13Z,16Z,19Z)) in the cytosol. CDP-ethanolamine: diacylglycerol ethanolamine phosphotransferase (20:5(5Z,8Z,11Z,14Z,17Z)/22:6(4Z,7Z,10Z,13Z,16Z,19Z)), encoded by PHATRDRAFT_37086 or PHATRDRAFT_33864.
- Glycerol 3-phosphate + Cervonyl coenzyme A => CoA + 1-4,7,10,13,16,19-Docosahexaenoyl-sn-glycerol-3-phosphate in the cytosol. Glycerol-3-phosphate: acyl-coa acyltransferase C22:6(4Z,7Z,10Z,13Z,16Z,19Z), encoded by GPT1.
- Tetradecanoyl-CoA (n-C14:0CoA) + 1-4,7,10,13,16,19-Docosahexaenoyl-sn-glycerol-3-phosphate => CoA + 1-4,7,10,13,16,19-docosahexaenoyl-2-tetradecanoyl-sn-glycerol-3-phosphate in the cytosol. 1-4,7,10,13,16,19-Docosahexaenoyl-sn-glycerol-3-phosphate O-acyltransferase (C14:0) (CoA Substrate), encoded by PHATRDRAFT_42446 or PHATRDRAFT_54974.
- H2O + 1-4,7,10,13,16,19-docosahexaenoyl-2-tetradecanoyl-sn-glycerol-3-phosphate => Phosphate + 1,2-Diacyl-sn-glycerol(22:6(4Z,7Z,10Z,13Z,16Z,19Z)/14:0) in the cytosol. Phosphatidate phosphatase (22:6(4Z,7Z,10Z,13Z,16Z,19Z)/14:0), encoded by PHATRDRAFT_43773 or PHATRDRAFT_39949 or PHATRDRAFT_40261.
- CDPcholine + 1,2-Diacyl-sn-glycerol(22:6(4Z,7Z,10Z,13Z,16Z,19Z)/14:0) => H+ + CMP + Phosphatidylcholine(22:6(4Z,7Z,10Z,13Z,16Z,19Z)/14:0) in the cytosol. CDP-choline: diacylglycerol choline phosphotransferase (22:6(4Z,7Z,10Z,13Z,16Z,19Z)/14:0), encoded by PHATRDRAFT_37086 or PHATRDRAFT_33864.
- ATP + 1,2-Diacyl-sn-glycerol(22:6(4Z,7Z,10Z,13Z,16Z,19Z)/14:0) => H+ + ADP + 1-4,7,10,13,16,19-docosahexaenoyl-2-tetradecanoyl-sn-glycerol-3-phosphate in the cytosol. Diacylglycerol kinase(22:6(4Z,7Z,10Z,13Z,16Z,19Z)/14:0), encoded by PHATRDRAFT_14202.
- CDPethanolamine + 1,2-Diacyl-sn-glycerol(22:6(4Z,7Z,10Z,13Z,16Z,19Z)/14:0) => H+ + CMP + Phosphatidylethanolamine(22:6(4Z,7Z,10Z,13Z,16Z,19Z)/14:0) in the cytosol. CDP-ethanolamine: diacylglycerol ethanolamine phosphotransferase (22:6(4Z,7Z,10Z,13Z,16Z,19Z)/14:0), encoded by PHATRDRAFT_37086 or PHATRDRAFT_33864.
- Palmitoyl-CoA (n-C16:0CoA) + 1-4,7,10,13,16,19-Docosahexaenoyl-sn-glycerol-3-phosphate => CoA + 1-4,7,10,13,16,19-docosahexaenoyl-2-hexadecanoyl-sn-glycerol-3-phosphate in the cytosol. 1-4,7,10,13,16,19-Docosahexaenoyl-sn-glycerol-3-phosphate O-acyltransferase (C16:0) (CoA Substrate), encoded by PHATRDRAFT_42446 or PHATRDRAFT_54974.
- H2O + 1-4,7,10,13,16,19-docosahexaenoyl-2-hexadecanoyl-sn-glycerol-3-phosphate => Phosphate + 1,2-Diacyl-sn-glycerol(22:6(4Z,7Z,10Z,13Z,16Z,19Z)/16:0) in the cytosol. Phosphatidate phosphatase (22:6(4Z,7Z,10Z,13Z,16Z,19Z)/16:0), encoded by PHATRDRAFT_43773 or PHATRDRAFT_39949 or PHATRDRAFT_40261.
- CDPcholine + 1,2-Diacyl-sn-glycerol(22:6(4Z,7Z,10Z,13Z,16Z,19Z)/16:0) => H+ + CMP + Phosphatidylcholine(22:6(4Z,7Z,10Z,13Z,16Z,19Z)/16:0) in the cytosol. CDP-choline: diacylglycerol choline phosphotransferase (22:6(4Z,7Z,10Z,13Z,16Z,19Z)/16:0), encoded by PHATRDRAFT_37086 or PHATRDRAFT_33864.
- ATP + 1,2-Diacyl-sn-glycerol(22:6(4Z,7Z,10Z,13Z,16Z,19Z)/16:0) => H+ + ADP + 1-4,7,10,13,16,19-docosahexaenoyl-2-hexadecanoyl-sn-glycerol-3-phosphate in the cytosol. Diacylglycerol kinase(22:6(4Z,7Z,10Z,13Z,16Z,19Z)/16:0), encoded by PHATRDRAFT_14202.
- CDPethanolamine + 1,2-Diacyl-sn-glycerol(22:6(4Z,7Z,10Z,13Z,16Z,19Z)/16:0) => H+ + CMP + Phosphatidylethanolamine(22:6(4Z,7Z,10Z,13Z,16Z,19Z)/16:0) in the cytosol. CDP-ethanolamine: diacylglycerol ethanolamine phosphotransferase (22:6(4Z,7Z,10Z,13Z,16Z,19Z)/16:0), encoded by PHATRDRAFT_37086 or PHATRDRAFT_33864.